COA SYNTHESIS in Bacteroides sp.
Subsystem of Bacteroides sp. 2_2_4 (cgj-tang/MAMBO_MCMC_run), a genome-scale metabolic model of Bacteroides sp.. It holds 3 reactions and 4 genes.
The model file names no subsystems; reactions are grouped by the subsystem or pathway that their identifiers have in BiGG, VMH, KEGG or MetaCyc, so a group may be only a fragment of its pathway.

1. 2 dehydropantoate 2 reductase (DPRr), EC 1.1.1.169
   2-Dehydropantoate + H+ + NADPH <-> NADP+ + (R)-Pantoate  (cytosol)
   Genes: 0000000.0.peg.1334 [g259] or 0000000.0.peg.3189 [g1]

2. Phosphopantetheine adenylyltransferase (EC 2.7.7.3) (PTPAT)
   ATP + H+ + Pantetheine 4'-phosphate -> Dephospho-CoA + Diphosphate  (cytosol)
   Genes: 0000000.0.peg.1593 [g678]

3. (R)-4-Phosphopantothenate:L-cysteine ligase EC:6.3.2.5 (r0671)
   D-4'-Phosphopantothenate + CTP + L-cysteine -> N-((R)-4-Phosphopantothenoyl)-L-cysteine + CMP + H+ + Diphosphate  (cytosol)
   Genes: 0000000.0.peg.4809 [g654]